Porphyrin and chlorophyll metabolism in Lactobacillus gasseri ATCC 33323 = JCM 1131
Subsystem of Lactobacillus gasseri ATCC 33323 (Tjmoutinho/Lactobacillus), a genome-scale metabolic model of Lactobacillus gasseri ATCC 33323 = JCM 1131. It holds 15 reactions and 1 gene.
The model file names no subsystems; reactions are grouped by the subsystem or pathway that their identifiers have in BiGG, VMH, KEGG or MetaCyc, so a group may be only a fragment of its pathway.

reaction | equation | compartment | EC | gene rule | PMID
L-Glutamate:tRNA(Glu) ligase (AMP-forming) | ATP + L-Glutamate + tRNA-Glu → PPi + AMP + H+ + L-Glutamyl-tRNA-Glu | cytosol | 6.1.1.17, 6.1.1.24 | 324831_._13_._peg_._331 | -
protoheme ferro-lyase (protoporphyrin-forming) | Heme + 2 H+ → Protoporphyrin + Fe2+ | cytosol | 4.99.1.1 | - | -
Protoporphyrinogen-IX:oxygen oxidoreductase | 6 H2O + 2 Protoporphyrin → 3 O2 + 2 ProtoporphyrinogenIX | cytosol | 1.3.3.4 | - | -
Coproporphyrinogen:oxygen oxidoreductase(decarboxylating) | 2 H2O + 2 CO2 + ProtoporphyrinogenIX → O2 + 2 H+ + CoproporphyrinogenIII | cytosol | 1.3.3.3 | - | -
Uroporphyrinogen-III carboxy-lyase | 4 CO2 + CoproporphyrinogenIII → 4 H+ + UroporphyrinogenIII | cytosol | 4.1.1.37 | - | -
S-Adenosyl-L-methionine:uroporphyrin-III C-methyltransferase | 2 S-Adenosyl-L-methionine + UroporphyrinogenIII → 2 S-Adenosyl-homocysteine + H+ + Precorrin 2 | cytosol | 2.1.1.107 | - | -
S-Adenosyl-L-methionine:uroporphyrin-III C-methyltransferase | NAD + Precorrin 2 → NADH + 2 H+ + Sirohydrochlorin | cytosol | 1.3.1.76 | - | -
S-Adenosyl-L-methionine:uroporphyrin-III C-methyltransferase | Sirohydrochlorin + Fe2+ → 2 H+ + Siroheme | cytosol | 4.99.1.4 | - | -
Nicotinate-nucleotide:dimethylbenzimidazole phospho-D-ribosyltransferase | Nicotinate ribonucleotide + Dimethylbenzimidazole → H+ + Niacin + alpha-Ribazole 5'-phosphate | cytosol | 2.4.2.21 | - | -
alpha-ribazole 5-phosphate phosphatase | H2O + alpha-Ribazole 5'-phosphate → Phosphate + alpha-Ribazole | cytosol | 3.1.3.73 | - | -
Adenosylcobalamin 5'-phosphate synthase | alpha-Ribazole + Adenosylcobinamide-GDP → H+ + GMP + Calomide | cytosol | 2.7.8.26 | - | -
ATP:cobinamide Cobeta-adenosyltransferase | ATP + H+ + Cobinamide → Triphosphate + Adenosyl cobinamide | cytosol | 2.5.1.17 | - | -
Adenosyl cobinamide kinase | ATP + Adenosyl cobinamide → ADP + H+ + Adenosyl cobinamide phosphate | cytosol | 2.7.1.156 | - | -
Adenosyl cobinamide phosphate guanyltransferase | GTP + Adenosyl cobinamide phosphate → PPi + H+ + Adenosylcobinamide-GDP | cytosol | 2.7.7.62 | - | -
Fe(II):oxygen oxidoreductase | 2 H2O + 4 fe3 → O2 + 4 H+ + 4 Fe2+ | cytosol | 1.16.3.1 | - | -